KBase model GCF_000195755.1: genome-scale metabolic model of Nitratidesulfovibrio vulgaris str. Hildenborough

The model has 998 reactions, 946 metabolites and 642 genes. Metabolites by compartment: cytosol 859, extracellular space 87.
The model file names no subsystems; reactions are grouped by the subsystem or pathway that their identifiers have in BiGG, VMH, KEGG or MetaCyc, so a group may be only a fragment of its pathway.

Subsystems (reactions, genes):
- Reactions with no subsystem: 201, 157
- Exchange and demand reactions: 90, 0
- Glycerophospholipid metabolism: 62, 13
- Transport: 50, 37
- Purine metabolism: 44, 31
- Porphyrin and chlorophyll metabolism: 33, 21
- Fatty acid biosynthesis: 29, 13
- Transport, Inner Membrane: 28, 40
- Pyrimidine metabolism: 27, 27
- Phenylalanine, tyrosine and tryptophan biosynthesis: 19, 20
- Lipopolysaccharide biosynthesis: 18, 13
- Glycolysis / Gluconeogenesis: 17, 28
- Arginine and proline metabolism: 17, 12
- Glycine, serine and threonine metabolism: 17, 18
- Folate biosynthesis: 15, 9
- Oxidative Phosphorylation: 14, 18
- Alanine, aspartate and glutamate metabolism: 13, 25
- Pantothenate and CoA biosynthesis: 12, 7
- Terpenoid backbone biosynthesis: 12, 6
- Cysteine and methionine metabolism: 11, 9
- Ubiquinone and other terpenoid-quinone biosynthesis: 11, 6
- Histidine metabolism: 10, 9
- Amino sugar and nucleotide sugar metabolism: 10, 12
- Nicotinate and nicotinamide metabolism: 10, 8
- Lipopolysaccharide Biosynthesis / Recycling: 10, 1
- Riboflavin metabolism: 9, 6
- Inorganic Ion Transport and Metabolism: 8, 19
- Vitamin B6 metabolism: 8, 6
- Valine, leucine and isoleucine biosynthesis: 8, 6
- Pyruvate metabolism: 8, 11
- Peptidoglycan biosynthesis: 7, 4
- Citrate cycle (TCA cycle): 7, 7
- Lysine biosynthesis: 7, 7
- Streptomycin biosynthesis: 6, 7
- Thiamine metabolism: 6, 6
- One carbon pool by folate: 6, 3
- Pentose phosphate pathway: 6, 7
- Propanoate metabolism: 6, 9
- Glyoxylate and dicarboxylate metabolism: 6, 10
- Cofactor and Prosthetic Group Biosynthesis: 5, 6
- Starch and sucrose metabolism: 5, 3
- Fructose and mannose metabolism: 4, 4
- Methane metabolism: 4, 7
- Butanoate metabolism: 4, 7
- Alternate Carbon Metabolism: 4, 2
- Glycerolipid metabolism: 3, 5
- Phenylalanine metabolism: 3, 5
- Valine, leucine and isoleucine degradation: 3, 2
- Tryptophan metabolism: 3, 2
- Nitrogen metabolism: 3, 4
- D-Glutamine and D-glutamate metabolism: 3, 3
- Biotin metabolism: 3, 3
- Transport, extracellular: 3, 7
- Cysteine Metabolism: 2, 2
- glycerol-3-phosphate to cytochrome bo oxidase electron transfer: 2, 2
- Taurine and hypotaurine metabolism: 2, 2
- Transport, Vacuolar: 2, 1
- Inositol phosphate metabolism: 2, 1
- Sulfur metabolism: 2, 4
- Carbon fixation in photosynthetic organisms: 2, 2
- Tyrosine metabolism: 2, 2
- Galactose metabolism: 2, 4
- superpathway of chorismate metabolism: 2, 1
- Citric Acid Cycle: 2, 3
- Lipid A-core biosynthesis (E. coli K-12): 2, 3
- Glutathione metabolism: 2, 4
- adenosylcobalamin biosynthesis II (aerobic): 2, 1
- D-Alanine metabolism: 2, 1
- aerobic respiration I (cytochrome c): 2, 5
- long-chain fatty acid activation: 2, 3
- beta-Alanine metabolism: 2, 1
- Biosynthesis of siderophore group nonribosomal peptides: 1, 1
- superpathway of (Kdo)2-lipid A biosynthesis: 1, 1
- (aminomethyl)phosphonate degradation: 1, 1
- Purine and Pyrimidine Biosynthesis: 1, 2
- glycerol degradation I: 1, 1
- superpathway of phospholipid biosynthesis I (bacteria): 1, 2
- Peptidoglycan Metabolism: 1, 1
- Pentose and glucuronate interconversions: 1, 2
- superoxide radicals degradation: 1, 1
- Lysine degradation: 1, 0
- Oxidoreduction of electron transfer metabolites: 1, 1
- rubber biosynthesis: 1, 1
- glycerol degradation V: 1, 3
- ATP biosynthesis: 1, 6
- Selenocompound metabolism: 1, 2
- Central Metabolism: 1, 10
- Carbon fixation pathways in prokaryotes: 1, 3
- Channel-type facilitator: 1, 2
- Nucleotide Metabolism: 1, 1
- superpathway of histidine, purine, and pyrimidine biosynthesis: 1, 2
- Transport, Outer Membrane Porin: 1, 1
- sedoheptulose bisphosphate bypass: 1, 1
- superpathway of purine nucleotides de novo biosynthesis II: 1, 1
- Fatty acid activation: 1, 3
- Benzoate degradation: 1, 1
- Teichoic acid biosynthesis: 1, 0
- L-lysine biosynthesis I: 1, 0
- L-isoleucine degradation I: 1, 0
- Valine, leucine, and isoleucine metabolism: 1, 0
- L-leucine degradation I: 1, 0
- Threonine and Lysine Metabolism: 1, 0
- Fatty acid synthesis: 1, 0
- Toluene degradation: 1, 0
- Lipids: 1, 0

Biomass reaction GramNegativeBiomass auto biomass: 35.5403 H2O + 40.1102 ATP + 0.00309647 NAD + 0.00309647 NADP + 0.00309647 CoA + 0.00309647 FAD + 0.00309647 Pyridoxal phosphate + 0.00309647 S-Adenosyl-L-methionine + 0.219088 L-Glutamate + 0.00309647 Heme + 0.00309647 Mn2+ + 0.50987 Glycine + 0.00309647 Zn2+ + 0.427934 L-Alanine + 0.135407 GTP + 0.285438 L-Lysine + 0.200831 L-Aspartate + 0.00309647 GSH + 0.00309647 Sulfate + 0.246697 L-Arginine + 0.0841036 CTP + 0.219088 L-Glutamine + 0.179456 L-Serine + 0.00309647 TPP + 0.00309647 Cu2+ + 0.127801 L-Methionine + 0.0908319 UTP + 0.00309647 Ca2+ + 0.0472019 L-Tryptophan + 0.154519 L-Phenylalanine + 0.120677 L-Tyrosine + 0.0761465 L-Cysteine + 0.00309647 Tetrahydrofolate + 0.00309647 Cl- + 0.375389 L-Leucine + 0.0117576 dATP + 0.00309647 Putrescine + 0.0792636 L-Histidine + 0.184355 L-Proline + 0.200831 L-Asparagine + 0.00309647 Co2+ + 0.352233 L-Valine + 0.211073 L-Threonine + 0.00309647 Calomide + 0.00309647 10-Formyltetrahydrofolate + 0.00309647 K+ + 0.00309647 Riboflavin + 0.0202794 dGTP + 0.00309647 Mg + 0.00309647 Spermidine + 0.241799 L-Isoleucine + 0.00309647 5-Methyltetrahydrofolate + 0.0202794 dCTP + 0.0117576 TTP + 0.00309647 Siroheme + 0.0250106 Bactoprenyl diphosphate + 0.00309647 Fe2+ + 0.00309647 fe3 + 0.00309647 ACP + 0.00309647 2-Demethylmenaquinone 8 + 0.0250106 core oligosaccharide lipid A + 0.00309647 Menaquinone 8 + 0.010648 phosphatidylethanolamine dioctadecanoyl + 0.010648 Phosphatidylglycerol dioctadecanoyl + 0.00309647 Ubiquinone-8 + 0.0250106 Peptidoglycan polymer (n subunits) + 0.010648 Diisoheptadecanoylphosphatidylethanolamine + 0.010648 Dianteisoheptadecanoylphosphatidylethanolamine + 0.010648 Diisoheptadecanoylphosphatidylglycerol + 0.010648 Dianteisoheptadecanoylphosphatidylglycerol + 0.010648 Stearoylcardiolipin (B. subtilis) + 0.010648 Isoheptadecanoylcardiolipin (B. subtilis) + 0.010648 Anteisoheptadecanoylcardiolipin (B. subtilis) + Protein biosynthesis + DNA replication + RNA transcription => 40 ADP + 39.9969 Phosphate + 0.484592 PPi + 40 H+ + 0.00309647 Dimethylbenzimidazole + 0.00309647 Cobinamide + Biomass + 0.00309647 apo-ACP + 0.0250106 Peptidoglycan polymer (n-1 subunits)